A KEGG organism pathway
Organism: Dehalococcoides mccartyi VS (Prokaryotes > Bacteria > Chloroflexota > Dehalococcoides)
Projected from a reference pathway through KEGG orthologs, so not all of it need apply to this organism.

Reaction sequence 1:
1. IMP => Xanthosine 5'-phosphate. IMP + NAD+ + H2O <=> Xanthosine 5'-phosphate + NADH + H+ (R01130, EC 1.1.1.205). Catalysed by IMP dehydrogenase: DhcVS_328.
2. Xanthosine 5'-phosphate => GMP. ATP + Xanthosine 5'-phosphate + Ammonia <=> AMP + Diphosphate + GMP (R01230, EC 6.3.5.2). Catalysed by GMP synthase (glutamine-hydrolysing): guaA (DhcVS_740). Alternatively: ATP + Xanthosine 5'-phosphate + L-Glutamine + H2O <=> AMP + Diphosphate + GMP + L-Glutamate (R01231, EC 6.3.5.2). Catalysed by GMP synthase (glutamine-hydrolysing): guaA.
3. GMP <=> GDP. ATP + GMP <=> ADP + GDP (R00332, EC 2.7.4.8). Catalysed by guanylate kinase: gmk (DhcVS_33).
4. GDP <=> GTP. ATP + GDP <=> ADP + GTP (R00330, EC 2.7.4.6). Catalysed by nucleoside-diphosphate kinase: ndk (DhcVS_336).

Reaction sequence 2:
1. IMP => N6-(1,2-Dicarboxyethyl)-AMP. GTP + IMP + L-Aspartate <=> GDP + Orthophosphate + N6-(1,2-Dicarboxyethyl)-AMP (R01135, EC 6.3.4.4). Catalysed by adenylosuccinate synthase: purA (DhcVS_849).
2. N6-(1,2-Dicarboxyethyl)-AMP => AMP. N6-(1,2-Dicarboxyethyl)-AMP <=> Fumarate + AMP (R01083, EC 4.3.2.2). Catalysed by adenylosuccinate lyase: purB (DhcVS_744).
3. AMP <=> ADP. ATP + AMP <=> 2 ADP (R00127, EC 2.7.4.3). Catalysed by adenylate kinase: adk (DhcVS_437).
4. ADP <=> ATP. ATP + NDP <=> ADP + Nucleoside triphosphate (R00331, EC 2.7.4.6). Catalysed by nucleoside-diphosphate kinase: ndk.

Reaction sequence 3 (genes listed for only part of it):
1. 5-Phospho-alpha-D-ribose 1-diphosphate + L-Glutamine => 5-Phosphoribosylamine. 5-Phosphoribosylamine + Diphosphate + L-Glutamate <=> L-Glutamine + 5-Phospho-alpha-D-ribose 1-diphosphate + H2O (R01072, EC 2.4.2.14). Catalysed by amidophosphoribosyltransferase: purF (DhcVS_1196).
2. 5-Phosphoribosylamine => 5'-Phosphoribosylglycinamide. ATP + 5-Phosphoribosylamine + Glycine <=> ADP + Orthophosphate + 5'-Phosphoribosylglycinamide (R04144, EC 6.3.4.13). Catalysed by phosphoribosylamine---glycine ligase: purD (DhcVS_742).
3. 5'-Phosphoribosylglycinamide => 5'-Phosphoribosyl-N-formylglycinamide. 10-Formyltetrahydrofolate + 5'-Phosphoribosylglycinamide <=> Tetrahydrofolate + 5'-Phosphoribosyl-N-formylglycinamide (R04325, EC 2.1.2.2). Catalysed by phosphoribosylglycinamide formyltransferase 1: DhcVS_619.
4. 5'-Phosphoribosyl-N-formylglycinamide => 2-(Formamido)-N1-(5'-phosphoribosyl)acetamidine. ATP + 5'-Phosphoribosyl-N-formylglycinamide + L-Glutamine + H2O <=> ADP + Orthophosphate + 2-(Formamido)-N1-(5'-phosphoribosyl)acetamidine + L-Glutamate (R04463, EC 6.3.5.3). Catalysed by phosphoribosylformylglycinamidine synthase subunit PurQ / glutaminase: purQ (DhcVS_322); phosphoribosylformylglycinamidine synthase subunit PurSL: purL (DhcVS_323).
5. 2-(Formamido)-N1-(5'-phosphoribosyl)acetamidine => Aminoimidazole ribotide. ATP + 2-(Formamido)-N1-(5'-phosphoribosyl)acetamidine <=> ADP + Orthophosphate + Aminoimidazole ribotide (R04208, EC 6.3.3.1). Catalysed by phosphoribosylformylglycinamidine cyclo-ligase: purM (DhcVS_1197).
6. Aminoimidazole ribotide => 5-Carboxyamino-1-(5-phospho-D-ribosyl)imidazole. Reaction R07404. No gene is listed for this step.
7. 5-Carboxyamino-1-(5-phospho-D-ribosyl)imidazole <=> 1-(5-Phospho-D-ribosyl)-5-amino-4-imidazolecarboxylate (R07405, EC 5.4.99.18). Catalysed by 5-(carboxyamino)imidazole ribonucleotide mutase: purE (DhcVS_743).
8. 1-(5-Phospho-D-ribosyl)-5-amino-4-imidazolecarboxylate <=> 1-(5'-Phosphoribosyl)-5-amino-4-(N-succinocarboxamide)-imidazole. ATP + 1-(5-Phospho-D-ribosyl)-5-amino-4-imidazolecarboxylate + L-Aspartate <=> ADP + Orthophosphate + 1-(5'-Phosphoribosyl)-5-amino-4-(N-succinocarboxamide)-imidazole (R04591, EC 6.3.2.6). Catalysed by phosphoribosylaminoimidazole-succinocarboxamide synthase: purC (DhcVS_745).
9. 1-(5'-Phosphoribosyl)-5-amino-4-(N-succinocarboxamide)-imidazole <=> 1-(5'-Phosphoribosyl)-5-amino-4-imidazolecarboxamide. 1-(5'-Phosphoribosyl)-5-amino-4-(N-succinocarboxamide)-imidazole <=> Fumarate + 1-(5'-Phosphoribosyl)-5-amino-4-imidazolecarboxamide (R04559, EC 4.3.2.2). Catalysed by adenylosuccinate lyase: purB.
10. 1-(5'-Phosphoribosyl)-5-amino-4-imidazolecarboxamide => 1-(5'-Phosphoribosyl)-5-formamido-4-imidazolecarboxamide. 10-Formyltetrahydrofolate + 1-(5'-Phosphoribosyl)-5-amino-4-imidazolecarboxamide <=> Tetrahydrofolate + 1-(5'-Phosphoribosyl)-5-formamido-4-imidazolecarboxamide (R04560, EC 2.1.2.3). Catalysed by phosphoribosylaminoimidazolecarboxamide formyltransferase / IMP cyclohydrolase: purH (DhcVS_1199).
11. 1-(5'-Phosphoribosyl)-5-formamido-4-imidazolecarboxamide <=> IMP. IMP + H2O <=> 1-(5'-Phosphoribosyl)-5-formamido-4-imidazolecarboxamide (R01127, EC 3.5.4.10). Catalysed by phosphoribosylaminoimidazolecarboxamide formyltransferase / IMP cyclohydrolase: purH.

Reaction sequence 4:
1. ADP => dADP. dADP + Thioredoxin disulfide + H2O <=> Thioredoxin + ADP (R02017, EC 1.17.4.1). Catalysed by ribonucleoside-diphosphate reductase alpha chain: nrdA (DhcVS_286), nrdJ2 (DhcVS_564), nrdJ1 (DhcVS_74).
2. dADP <=> dATP. ATP + dADP <=> ADP + dATP (R01137, EC 2.7.4.6). Catalysed by nucleoside-diphosphate kinase: ndk.
3. New starting compound: GDP => dGDP. dGDP + Thioredoxin disulfide + H2O <=> GDP + Thioredoxin (R02019, EC 1.17.4.1). Catalysed by ribonucleoside-diphosphate reductase alpha chain: nrdA, nrdJ2, nrdJ1.
4. dGDP <=> dGTP. ATP + dGDP <=> ADP + dGTP (R01857, EC 2.7.4.6). Catalysed by nucleoside-diphosphate kinase: ndk.
5. New starting compound: CDP => dCDP. dCDP + Thioredoxin disulfide + H2O <=> Thioredoxin + CDP (R02024, EC 1.17.4.1). Catalysed by ribonucleoside-diphosphate reductase alpha chain: nrdA, nrdJ2, nrdJ1.
6. dCDP => dCTP. ATP + dCDP <=> ADP + dCTP (R02326, EC 2.7.4.6). Catalysed by nucleoside-diphosphate kinase: ndk.
7. New starting compound: UDP => dUDP. dUDP + Thioredoxin disulfide + H2O <=> Thioredoxin + UDP (R02018, EC 1.17.4.1). Catalysed by ribonucleoside-diphosphate reductase alpha chain: nrdA, nrdJ2, nrdJ1.
8. dUDP => dUTP. ATP + dUDP <=> ADP + dUTP (R02331, EC 2.7.4.6). Catalysed by nucleoside-diphosphate kinase: ndk.

Further reactions:
* IMP => Inosine. IMP + H2O <=> Inosine + Orthophosphate (R01126, EC 3.1.3.5). Catalysed by 5'/3'-nucleotidase: surE (DhcVS_703).
* AMP => Adenosine. AMP + H2O <=> Adenosine + Orthophosphate (R00183, EC 3.1.3.5). Catalysed by 5'/3'-nucleotidase: surE.
* GMP => Guanosine. GMP + H2O <=> Guanosine + Orthophosphate (R01227, EC 3.1.3.5). Catalysed by 5'/3'-nucleotidase: surE.
* D-Ribose 5-phosphate => 5-Phospho-alpha-D-ribose 1-diphosphate. ATP + D-Ribose 5-phosphate <=> AMP + 5-Phospho-alpha-D-ribose 1-diphosphate (R01049, EC 2.7.6.1). Catalysed by ribose-phosphate pyrophosphokinase: prs (DhcVS_377).
* Adenine => Hypoxanthine. Adenine + H2O <=> Hypoxanthine + Ammonia (R01244, EC 3.5.4.2). Catalysed by adenine deaminase: ade (DhcVS_697).
* Hypoxanthine => IMP. IMP + Diphosphate <=> Hypoxanthine + 5-Phospho-alpha-D-ribose 1-diphosphate (R01132, EC 2.4.2.8). Catalysed by hypoxanthine phosphoribosyltransferase: hpt1 (DhcVS_655), hpt2 (DhcVS_698).
* dAMP <=> dADP. ATP + dAMP <=> ADP + dADP (R01547, EC 2.7.4.3). Catalysed by adenylate kinase: adk.
* dAMP <=> Deoxyadenosine. dAMP + H2O <=> Deoxyadenosine + Orthophosphate (R02088, EC 3.1.3.5). Catalysed by 5'/3'-nucleotidase: surE.
* Xanthine => Xanthosine 5'-phosphate. Xanthosine 5'-phosphate + Diphosphate <=> Xanthine + 5-Phospho-alpha-D-ribose 1-diphosphate (R02142, EC 2.4.2.8). Catalysed by hypoxanthine phosphoribosyltransferase: hpt1, hpt2.
* Xanthosine 5'-phosphate => Xanthosine. Xanthosine 5'-phosphate + H2O <=> Xanthosine + Orthophosphate (R02719, EC 3.1.3.5). Catalysed by 5'/3'-nucleotidase: surE.
* ADP => P1,P4-Bis(5'-adenosyl)tetraphosphate. ADP + ATP <=> Orthophosphate + P1,P4-Bis(5'-adenosyl)tetraphosphate (R00126, EC 2.7.7.53). Catalysed by ATP adenylyltransferase: DhcVS_1497.
* ATP => AMP. ATP + H2O <=> AMP + Diphosphate (R00087, EC 3.6.1.9). Catalysed by nucleoside triphosphate diphosphatase: mazG (DhcVS_1519).
* Guanine => GMP. GMP + Diphosphate <=> Guanine + 5-Phospho-alpha-D-ribose 1-diphosphate (R01229, EC 2.4.2.8). Catalysed by hypoxanthine phosphoribosyltransferase: hpt1, hpt2.
* dGTP => dGMP. dGTP + H2O <=> dGMP + Diphosphate (R01855, EC 3.6.1.-). Catalysed by XTP/dITP diphosphohydrolase: DhcVS_1008.
* dGMP <=> Deoxyguanosine. dGMP + H2O <=> Deoxyguanosine + Orthophosphate (R01968, EC 3.1.3.5). Catalysed by 5'/3'-nucleotidase: surE.
* dGMP <=> dGDP. ATP + dGMP <=> ADP + dGDP (R02090, EC 2.7.4.8). Catalysed by guanylate kinase: gmk.
* N6-Succino-2-amino-2'-deoxyadenylate => dZMP. N6-Succino-2-amino-2'-deoxyadenylate <=> dZMP + Fumarate (R12851, EC 4.3.2.2). Catalysed by adenylosuccinate lyase: purB.
* dZMP => dZDP. dZMP + ATP <=> dZDP + ADP (R12852, EC 2.7.4.8). Catalysed by guanylate kinase: gmk.
* dZDP => dZTP. dZDP + ATP <=> dZTP + ADP (R12853, EC 2.7.4.6). Catalysed by nucleoside-diphosphate kinase: ndk.
* dGTP => Deoxyguanosine. dGTP + H2O <=> Deoxyguanosine + Triphosphate (R01856, EC 3.1.5.1). Catalysed by dGTPase: dgt (DhcVS_493).
* GTP => GMP. GTP + H2O <=> GMP + Diphosphate (R00426, EC 3.6.1.9). Catalysed by nucleoside triphosphate diphosphatase: mazG.
* GTP => Guanosine 3'-diphosphate 5'-triphosphate. ATP + GTP <=> AMP + Guanosine 3'-diphosphate 5'-triphosphate (R00429, EC 2.7.6.5). Catalysed by GTP diphosphokinase / guanosine-3',5'-bis(diphosphate) 3'-diphosphatase: spoT (DhcVS_5).
* Guanosine 3',5'-bis(diphosphate) <=> GDP. Guanosine 3',5'-bis(diphosphate) + H2O <=> GDP + Diphosphate (R00336, EC 3.1.7.2). Catalysed by GTP diphosphokinase / guanosine-3',5'-bis(diphosphate) 3'-diphosphatase: spoT.
* IDP <=> ITP. ATP + IDP <=> ADP + ITP (R00722, EC 2.7.4.6). Catalysed by nucleoside-diphosphate kinase: ndk.
* ITP => IMP. ITP + H2O <=> IMP + Diphosphate (R00720, EC 3.6.1.66). Catalysed by XTP/dITP diphosphohydrolase: DhcVS_1008; nucleoside triphosphate diphosphatase: mazG.
* ADP-ribose => D-Ribose 5-phosphate. ADP-ribose + H2O <=> AMP + D-Ribose 5-phosphate (R01054, EC 3.6.1.13, 3.6.1.-). Catalysed by ADP-ribose diphosphatase: DhcVS_398.
* XTP => Xanthosine 5'-phosphate. XTP + H2O <=> Xanthosine 5'-phosphate + Diphosphate (R02720, EC 3.6.1.66). Catalysed by XTP/dITP diphosphohydrolase: DhcVS_1008.
* dIDP <=> dITP. ATP + dIDP <=> ADP + dITP (R03530, EC 2.7.4.6). Catalysed by nucleoside-diphosphate kinase: ndk.
* dITP => 2'-Deoxyinosine 5'-phosphate. dITP + H2O <=> 2'-Deoxyinosine 5'-phosphate + Diphosphate (R03531, EC 3.6.1.66). Catalysed by XTP/dITP diphosphohydrolase: DhcVS_1008.
* 2',3'-Cyclic AMP => 3'-AMP. 2',3'-Cyclic AMP + H2O <=> 3'-AMP (R03537, EC 3.1.4.16). Catalysed by 2',3'-cyclic-nucleotide 2'-phosphodiesterase: DhcVS_1491.
* 3'-AMP => Adenosine. 3'-AMP + H2O <=> Adenosine + Orthophosphate (R01562, EC 3.1.3.6). Catalysed by 5'/3'-nucleotidase: surE.
* 2',3'-Cyclic GMP => Guanosine 3'-phosphate. 2',3'-Cyclic GMP + H2O <=> Guanosine 3'-phosphate (R05135, EC 3.1.4.16). Catalysed by 2',3'-cyclic-nucleotide 2'-phosphodiesterase: DhcVS_1491.
* Guanosine 3'-phosphate => Guanosine. Guanosine 3'-phosphate + H2O <=> Guanosine + Orthophosphate (R02148, EC 3.1.3.6). Catalysed by 5'/3'-nucleotidase: surE.
* Adenylyl sulfate => P1,P4-Bis(5'-adenosyl)tetraphosphate. Adenylyl sulfate + ATP <=> Sulfate + P1,P4-Bis(5'-adenosyl)tetraphosphate (R01618, EC 2.7.7.53). Catalysed by ATP adenylyltransferase: DhcVS_1497.

Name of this pathway: Purine metabolism - Dehalococcoides mccartyi VS
KEGG pathway dev00230
Class: Metabolism > Nucleotide metabolism

Modules complete in this genome:
* Adenine ribonucleotide biosynthesis, IMP => ADP,ATP (M00049)
* Guanine ribonucleotide biosynthesis, IMP => GDP,GTP (M00050)
* PRPP biosynthesis, ribose-5P => PRPP (M00005)
